# Cardiolipin Biosynthesis CL(10:0/i-13:0/i-17:0/21:0) (SMP0180962)

Organism: Homo sapiens
Category: Metabolic

## Summary
Cardiolipin (CL) is an important component of the inner mitochondrial membrane where it constitutes about 20% of the total lipid composition. It is essential for the optimal function of numerous enzymes that are involved in mitochondrial energy metabolism (Wikipedia). Cardiolipin biosynthesis occurs mainly in the mitochondria, but there also exists an alternative synthesis route for CDP-diacylglycerol that takes place in the endoplasmic reticulum. This second route may supplement this pathway. All membrane-localized enzymes are coloured dark green in the image. First, dihydroxyacetone phosphate (or glycerone phosphate) from glycolysis is used by the cytosolic enzyme glycerol-3-phosphate dehydrogenase [NAD(+)] to synthesize sn-glycerol 3-phosphate. Second, the mitochondrial outer membrane enzyme glycerol-3-phosphate acyltransferase esterifies an acyl-group to the sn-1 position of sn-glycerol 3-phosphate to form 1-acyl-sn-glycerol 3-phosphate (lysophosphatidic acid or LPA). Third, the enzyme 1-acyl-sn-glycerol-3-phosphate acyltransferase converts LPA into phosphatidic acid (PA or 1,2-diacyl-sn-glycerol 3-phosphate) by esterifying an acyl-group to the sn-2 position of the glycerol backbone. PA is then transferred to the inner mitochondrial membrane to continue cardiolipin synthesis. Fourth, magnesium-dependent phosphatidate cytidylyltransferase catalyzes the conversion of PA into CDP-diacylglycerol. Fifth, CDP-diacylglycerol--glycerol-3-phosphate 3-phosphatidyltransferase synthesizes phosphatidylglycerophosphate (PGP). Sixth, phosphatidylglycerophosphatase and protein-tyrosine phosphatase dephosphorylates PGP to form phosphatidylglycerol (PG). Last, cardiolipin synthase catalyzes the synthesis of cardiolipin by transferring a phosphatidyl group from a second CDP-diacylglycerol to PG. It requires a divalent metal cation cofactor.

## References
PMID 16678169, PMID 21173190, PMID 22409430, PMID 18238778, PMID 16460752, PMID 24549054, PMID 7772607, PMID 14702039, PMID 17974005